SRR9274634.asm1 (Gibbons-Lab/2021_microbiome_course_data): Propanoate metabolism
Organism: an organism or community that the file does not name
5 reactions and 4 genes.
The model file names no subsystems; reactions are grouped by the subsystem or pathway that their identifiers have in BiGG, VMH, KEGG or MetaCyc, so a group may be only a fragment of its pathway.

1. Acetyl-CoA synthase (propionate) (ACS2), EC 6.2.1.17
   ATP + CoA + Propionate (n-C3:0) => AMP + Propanoyl-CoA + Diphosphate  (cytosol)
   Genes: k141_115_5

2. PACPT_1
   CoA + Propionyladenylate <=> AMP + Propanoyl-CoA  (cytosol)
   Genes: k141_115_5

3. Propionyl-CoA carboxylase (PPCOAC), EC 6.4.1.3
   ATP + Bicarbonate + Propanoyl-CoA => ADP + H+ + (S)-Methylmalonyl-CoA + Phosphate  (cytosol)
   Genes: k141_103_16 or k141_110_12 or k141_302_18

4. APAT_1
   ATP + Propionate (n-C3:0) <=> Propionyladenylate + Diphosphate  (cytosol)
   Genes: k141_115_5

5. (S)-Methylmalonate semialdehyde:NAD+ oxidoreductase (CoA-propanoylating) (MMTSAO), EC 1.2.1.27
   CoA + (S)-Methylmalonate semialdehyde + NAD+ => CO2 + NADH + Propanoyl-CoA  (cytosol)